AGORA2 Acinetobacter baumannii OIFC035: Thiamine metabolism
Organism: Acinetobacter baumannii OIFC035
13 reactions and 14 genes.

reaction | equation | compartment | EC | gene rule | PMID
AHMMPS: 4-amino-5-hydroxymethyl-2-methylpyrimidine synthetase | 5-amino-1-(5-phospho-D-ribosyl)imidazole + Water -> 4-Amino-5-hydroxymethyl-2-methylpyrimidine + glycolaldehyde + 0.5 O2 + hydrogenphosphate | cytosol | - | ACIN5035_RS05120 | -
HMPK1: hydroxymethylpyrimidine kinase (ATP) | 4-Amino-5-hydroxymethyl-2-methylpyrimidine + ATP -> 4-Amino-2-methyl-5-phosphomethylpyrimidine + ADP + proton | cytosol | 2.7.1.49 | ACIN5035_RS20120 | -
PMPK: phosphomethylpyrimidine kinase | 4-Amino-2-methyl-5-phosphomethylpyrimidine + ATP -> 2-Methyl-4-amino-5-hydroxymethylpyrimidine diphosphate + ADP | cytosol | 2.7.4.7 | 903926.3.3185_18.peg | -
TMPPP: thiamine-phosphate diphosphorylase | 2-Methyl-4-amino-5-hydroxymethylpyrimidine diphosphate + 4-Methyl-5-(2-phosphoethyl)-thiazole + proton -> Diphosphate + Thiamin monophosphate | cytosol | 2.5.1.3 | ACIN5035_RS07320 | -
TMPK: thiamine-phosphate kinase | ATP + Thiamin monophosphate -> ADP + Thiamine diphosphate | cytosol | 2.7.4.16 | ACIN5035_RS08500 | -
TMPPP_1: Thiamine-phosphate diphosphorylase | 2-Methyl-4-amino-5-hydroxymethylpyrimidine diphosphate + 4-Methyl-5-[2-(phosphonooxy)ethyl]-1,3-thiazole-2-carboxylate + 2 proton <-> Carbon dioxide + Diphosphate + Thiamin monophosphate | cytosol | - | 903926.3.550_5.peg | -
AMPMS2: 4-amino-2-methyl-5-phosphomethylpyrimidine synthetase | 5-amino-1-(5-phospho-D-ribosyl)imidazole + Water + Nicotinamide adenine dinucleotide -> 4-Amino-2-methyl-5-phosphomethylpyrimidine + 2 Formate + 3 proton + Nicotinamide adenine dinucleotide - reduced | cytosol | - | - | -
AMPMS3: 4-amino-2-methyl-5-phosphomethylpyrimidine synthetase | 5-amino-1-(5-phospho-D-ribosyl)imidazole + S-Adenosyl-L-methionine -> 4-Amino-2-methyl-5-phosphomethylpyrimidine + carbon monoxide + 5-Deoxyadenosine + Formate + 2 proton + L-methionine | cytosol | - | 903926.3.101_16.peg | -
GLYO: Glycine oxidase | Glycine + O2 -> Hydrogen peroxide + Iminoglycine | cytosol | 1.4.3.19 | 903926.3.1338.peg | -
DXYTST: Thiazole synthase | 1-deoxy-D-xylulose 5-phosphate + Iminoglycine + Thiocarboxy-[ThiS protein] <-> 2-[(2R,5Z)-2-Carboxy-4-methylthiazol-5(2H)-ylidene]ethyl phosphate + 2 Water + proton + [ThiS protein] | cytosol | - | 903926.3.375.peg | -
GLYO1: Glycine oxidase | Glycine + Water + O2 -> glyoxylate + Hydrogen peroxide + Ammonium | cytosol | 1.4.3.19, 1.4.3.3 | ACIN5035_RS11090 | -
HETZK: hydroxyethylthiazole kinase | 4-Methyl-5-(2-hydroxyethyl)-thiazole + ATP -> 4-Methyl-5-(2-phosphoethyl)-thiazole + ADP + proton | cytosol | 2.7.1.50 | ACIN5035_RS05520 | -
THZPSN: thiazole phosphate synthesis | ATP + L-cysteine + 1-deoxy-D-xylulose 5-phosphate + L-tyrosine -> 4-Hydroxy-benzyl alcohol + 4-Methyl-5-(2-phosphoethyl)-thiazole + L-alanine + AMP + Carbon dioxide + Water + proton + Diphosphate | cytosol | - | ACIN5035_RS15970 and ACIN5035_RS06450 and unknown gene and ACIN5035_RS06445 and unknown genes | -

Genes: ACIN5035_RS05120, 903926.3.101_16.peg, 903926.3.375.peg, 903926.3.1338.peg, ACIN5035_RS11090, ACIN5035_RS05520, ACIN5035_RS20120, 903926.3.3185_18.peg, ACIN5035_RS15970, ACIN5035_RS06450, ACIN5035_RS06445, ACIN5035_RS08500, ACIN5035_RS07320, 903926.3.550_5.peg